Fatty acid oxidation in Escherichia coli XH140A
Subsystem of AGORA2 Escherichia coli XH140A, a genome-scale metabolic model of Escherichia coli XH140A, version 2.01. It holds 10 reactions and 8 genes.

1. acetyl-CoA C-acyltransferase (butanoyl-CoA) (r) (ACACT2r), EC 2.3.1.16
   Acetyl-CoA + Butanoyl-CoA <-> 3-Oxohexanoyl-CoA + CoA  (cytosol)
   Genes: (IAE_RS11340 or IAE_RS09255 or IAE_RS02470) or (IAE_RS02470 or IAE_RS11340 or IAE_RS09255 or IAE_RS10155)

2. acetyl-CoA C-acyltransferase (hexanoyl-CoA) (r) (ACACT3r), EC 2.3.1.16
   Acetyl-CoA + Hexanoyl-CoA (n-C6:0CoA) <-> 3-Oxooctanoyl-CoA + CoA  (cytosol)
   Genes: IAE_RS11340 or IAE_RS09255 or IAE_RS02470

3. acetyl-CoA C-acyltransferase (octanoyl-CoA) (r) (ACACT4r), EC 2.3.1.16
   Acetyl-CoA + Octanoyl-CoA (n-C8:0CoA) <-> 3-Oxodecanoyl-CoA + CoA  (cytosol)
   Genes: IAE_RS02470 or IAE_RS11340 or IAE_RS09255

4. acetyl-CoA C-acyltransferase (decanoyl-CoA) (r) (ACACT5r), EC 2.3.1.16
   Acetyl-CoA + Decanoyl-CoA (n-C10:0CoA) <-> 3-Oxododecanoyl-CoA + CoA  (cytosol)
   Genes: IAE_RS02470 or IAE_RS11340 or IAE_RS09255

5. acetyl-CoA C-acyltransferase (dodecanoyl-CoA) (r) (ACACT6r), EC 2.3.1.16
   Acetyl-CoA + Dodecanoyl-CoA (n-C12:0CoA) <-> 3-Oxotetradecanoyl-CoA + CoA  (cytosol)
   Genes: IAE_RS09255 or IAE_RS11340 or IAE_RS02470

6. acetyl-CoA C-acyltransferase (tetradecanoyl-CoA) (r) (ACACT7r), EC 2.3.1.16
   Acetyl-CoA + Tetradecanoyl-CoA (n-C14:0CoA) <-> 3-oxopalmitoyl-CoA(4-) + CoA  (cytosol)
   Genes: IAE_RS11340 or IAE_RS02470 or IAE_RS09255

7. Acetyl Coenzyme A Acp Transacylase (ACOATA), EC 2.3.1.38
   acyl carrier protein + Acetyl-CoA <-> Acetyl-ACP + CoA  (cytosol)
   Genes: IAE_RS13760 and IAE_RS13740

8. Butyrobetainyl-CoA conversion to crotonobetainyl-CoA (BBTCOAOX)
   gamma-butyrobetainyl-CoA + NAD+ <-> crotonobetainyl-CoA + H+ + NADH  (cytosol)

9. crotonobetainyl-CoA: carnitine CoA transferase (CRNCBCT), EC 2.8.3.21
   L-Carnitine + crotonobetainyl-CoA <-> L-Carnitinyl-CoA + crotonobetaine  (cytosol)
   Genes: IAE_RS05295

10. Malonyl Coenzyme A-Acp Transacylase (MCOATA), EC 2.3.1.85
   acyl carrier protein + Malonyl-CoA <-> CoA + Malonyl-[acyl-carrier protein]  (cytosol)
   Genes: IAE_RS13745

Genes: IAE_RS11340, IAE_RS09255, IAE_RS02470, IAE_RS10155, IAE_RS13760, IAE_RS13740, IAE_RS05295, IAE_RS13745